Cardiolipin Biosynthesis CL(i-14:0/a-17:0/i-16:0/i-14:0) (SMP0061616, PW062568)

Organism: Homo sapiens
Category: Disease

Description:
Cardiolipin (CL) is an important component of the inner mitochondrial membrane where it constitutes about 20% of the total lipid composition. It is essential for the optimal function of numerous enzymes that are involved in mitochondrial energy metabolism. (Wikipedia) Cardiolipin biosynthesis occurs mainly in the mitochondria, but there also exists an alternative synthesis route for CDP-diacylglycerol that takes place in the endoplasmic reticulum. This second route may supplement this pathway. All membrane-localized enzymes are coloured dark green in the image. First, dihydroxyacetone phosphate (or glycerone phosphate) from glycolysis is used by the cytosolic enzyme glycerol-3-phosphate dehydrogenase [NAD(+)] to synthesize sn-glycerol 3-phosphate. Second, the mitochondrial outer membrane enzyme glycerol-3-phosphate acyltransferase esterifies an acyl-group to the sn-1 position of sn-glycerol 3-phosphate to form 1-acyl-sn-glycerol 3-phosphate (lysophosphatidic acid or LPA). Third, the enzyme 1-acyl-sn-glycerol-3-phosphate acyltransferase converts LPA into phosphatidic acid (PA or 1,2-diacyl-sn-glycerol 3-phosphate) by esterifying an acyl-group to the sn-2 position of the glycerol backbone. PA is then transferred to the inner mitochondrial membrane to continue cardiolipin synthesis. Fourth, magnesium-dependent phosphatidate cytidylyltransferase catalyzes the conversion of PA into CDP-diacylglycerol. Fifth, CDP-diacylglycerol--glycerol-3-phosphate 3-phosphatidyltransferase synthesizes phosphatidylglycerophosphate (PGP). Sixth, phosphatidylglycerophosphatase and protein-tyrosine phosphatase dephosphorylates PGP to form phosphatidylglycerol (PG). Last, cardiolipin synthase catalyzes the synthesis of cardiolipin by transferring a phosphatidyl group from a second CDP-diacylglycerol to PG. It requires a divalent metal cation cofactor. Newly synthesized cardiolipins undergo remodeling, a process carried out by the enzyme tafazzin. A mutated tafazzin gene disrupts this post-synthetic remodeling and causes Barth syndrome (BTHS), an X-linked human disease (PMID: 16973164). BTHS patients seem to lack acyl specificity and consequently, many potential cardiolipin species can exist (PMID: 16226238).

Proteins:
Phosphatidate cytidylyltransferase 2 (CDS2, O95674); Cardiolipin synthase (CRLS1, Q9UJA2); CDP-diacylglycerol--glycerol-3-phosphate 3-phosphatidyltransferase, mitochondrial (PGS1, Q32NB8); Glycerol-3-phosphate acyltransferase 1, mitochondrial (GPAM, Q9HCL2); Glycerol-3-phosphate dehydrogenase [NAD(+)], cytoplasmic (GPD1, P21695); Phosphatidylglycerophosphatase and protein-tyrosine phosphatase 1 (PTPMT1, Q8WUK0); 1-acyl-sn-glycerol-3-phosphate acyltransferase epsilon (AGPAT5, Q9NUQ2)

Metabolites:
Anteisoheptadecanoyl-CoA; CDP-DG(i-14:0/a-17:0); CDP-DG(i-16:0/i-14:0); CL(i-14:0/a-17:0/i-16:0/i-14:0); Coenzyme A; Cytidine monophosphate; Cytidine triphosphate; Dihydroxyacetone phosphate; Glycerol 3-phosphate; Hydrogen Ion; Isotetradecanoyl-CoA; LPA(i-14:0/0:0); NAD; NADH; PA(i-14:0/a-17:0); PG(i-14:0/a-17:0); PGP(i-14:0/a-17:0); Phosphate; Pyrophosphate; Water

Steps:
1. NADH + Dihydroxyacetone phosphate + Hydrogen Ion => NAD + Glycerol 3-phosphate; catalyst: Glycerol-3-phosphate dehydrogenase [NAD(+)], cytoplasmic (GPD1)
2. Isotetradecanoyl-CoA + Glycerol 3-phosphate => Coenzyme A + LPA(i-14:0/0:0); catalyst: Glycerol-3-phosphate acyltransferase 1, mitochondrial (GPAM)
3. LPA(i-14:0/0:0) + Anteisoheptadecanoyl-CoA => Coenzyme A + PA(i-14:0/a-17:0); catalyst: 1-acyl-sn-glycerol-3-phosphate acyltransferase epsilon (AGPAT5)
4. PA(i-14:0/a-17:0) + Cytidine triphosphate => CDP-DG(i-14:0/a-17:0) + Pyrophosphate; catalyst: Phosphatidate cytidylyltransferase 2 (CDS2); EC 2.7.7.41
5. CDP-DG(i-14:0/a-17:0) + Glycerol 3-phosphate => Cytidine monophosphate + PGP(i-14:0/a-17:0); catalyst: CDP-diacylglycerol--glycerol-3-phosphate 3-phosphatidyltransferase, mitochondrial (PGS1); EC 2.7.8.5
6. Water + PGP(i-14:0/a-17:0) => PG(i-14:0/a-17:0) + Phosphate; catalyst: Phosphatidylglycerophosphatase and protein-tyrosine phosphatase 1 (PTPMT1)
7. PG(i-14:0/a-17:0) + CDP-DG(i-16:0/i-14:0) => Cytidine monophosphate + CL(i-14:0/a-17:0/i-16:0/i-14:0); catalyst: Cardiolipin synthase (CRLS1)

Linked pathways:
Glycolysis via Dihydroxyacetone phosphate

References:
PMID 16678169, PMID 21173190, PMID 22409430, PMID 18238778, PMID 16460752, PMID 24549054, PMID 7772607, PMID 14702039, PMID 17974005